AGORA2 Peptoniphilus nov ERR2221395: Glutamate metabolism
Organism: Peptoniphilus nov ERR2221395
5 reactions and 4 genes.
Reactions are grouped by the subsystem they have in other AGORA2 strains.

- D-Glutamate <=> L-glutamate in the cytoplasm. glutamate racemase (EC 5.1.1.3), encoded by ERR2221395.contigs.RAST.CDS.1886.
- ATP + L-glutamate + Ammonium => ADP + L-glutamine + proton + hydrogenphosphate in the cytoplasm. Glutamine Synthetase (EC 6.3.1.2), encoded by ERR2221395.contigs.RAST.CDS.496.
- 2 L-glutamate + Nicotinamide adenine dinucleotide phosphate <=> 2-Oxoglutarate + L-glutamine + proton + Nicotinamide adenine dinucleotide phosphate - reduced in the cytoplasm. L-Glutamate:NADP+ oxidoreductase (transaminating) (EC 1.4.1.13), encoded by unknown gene and ERR2221395.contigs.RAST.CDS.627.
- L-glutamate + Water + Nicotinamide adenine dinucleotide phosphate <=> 2-Oxoglutarate + proton + Nicotinamide adenine dinucleotide phosphate - reduced + Ammonium in the cytoplasm. glutamate dehydrogenase (NADP) (EC 1.4.1.4), encoded by ERR2221395.contigs.RAST.CDS.36.
- L-glutamate + Water + Nicotinamide adenine dinucleotide => 2-Oxoglutarate + proton + Nicotinamide adenine dinucleotide - reduced + Ammonium in the cytoplasm. glutamate dehydrogenase (NAD) (EC 1.4.1.4), no gene assigned.

Genes: ERR2221395.contigs.RAST.CDS.496, ERR2221395.contigs.RAST.CDS.36, ERR2221395.contigs.RAST.CDS.627, ERR2221395.contigs.RAST.CDS.1886